Taurine and hypotaurine metabolism in Levilactobacillus koreensis JCM 16448
Subsystem of Lactobacillus koreensis JCM 16448 (Tjmoutinho/Lactobacillus), a genome-scale metabolic model of Levilactobacillus koreensis JCM 16448. It holds 3 reactions and 4 genes.
The model file names no subsystems; reactions are grouped by the subsystem or pathway that their identifiers have in BiGG, VMH, KEGG or MetaCyc, so a group may be only a fragment of its pathway.

1. ATP:acetate phosphotransferase, EC 2.7.2.1, 2.7.2.15
   ATP + Acetate <-> ADP + Acetylphosphate  (cytosol)
   Genes: 1423819_._3_._peg_._2534 or 1423819_._3_._peg_._495

2. acetyl-CoA:phosphate acetyltransferase, EC 2.3.1.8
   Phosphate + Acetyl-CoA <-> CoA + Acetylphosphate  (cytosol)
   Genes: 1423819_._3_._peg_._1602

3. L-arginine:taurine amidinotransferase, EC 2.1.4.1
   L-Arginine + Taurine <-> Ornithine + Taurocyamine  (cytosol)
   Genes: 1423819_._3_._peg_._2457

Genes: 1423819_._3_._peg_._2534, 1423819_._3_._peg_._495, 1423819_._3_._peg_._2457, 1423819_._3_._peg_._1602